modelPP_Hemoglobin (edkerk/pcSecYeastSpecies): Transport (part 10 of 31)
Organism: Komagataella phaffii GS115
6211 reactions and 186 genes.
The model file names no subsystems; reactions are grouped by the subsystem or pathway that their identifiers have in BiGG, VMH, KEGG or MetaCyc, so a group may be only a fragment of its pathway.

- H2O [cytoplasm] + GTP [cytoplasm] + PAS_chr1-4_0394_OG_M1_M8_COP_coated [cytoplasm] => H+ [cytoplasm] + Phosphate [cytoplasm] + GDP [cytoplasm] + PAS_chr1-4_0394_OG_M1_M8 [Golgi]. PAS_chr1-4_0394_OG_M1_M8_COPII_common_ERGLA_Ypt1p_Uso1p_bug1p_Bet3p_Bet5p_Trs20p_Trs23p_Trs31p_Trs33p COPII fusion, no gene assigned.
- H2O [cytoplasm] + GTP [cytoplasm] + PAS_chr1-4_0394_OG_M1_M8_GNG_G4_GOG_G1_mature [Golgi] => H+ [cytoplasm] + Phosphate [cytoplasm] + GDP [cytoplasm] + PAS_chr1-4_0394_folding [cell envelope]. PAS chr1-4 0394 OG M1 M8 GNG G4 GOG G1 mature LDSV Arf1p Sec3p Sec5p Sec6p Sec8p Sec10p Sec15p Exo70p Exo84p Sec4p Chc1p Clc1p, no gene assigned.
- PAS_chr1-4_0394_folding [cell envelope] => NH4t_no_1_fwd_complex [cytoplasm]. NH4t_no_1_fwd_complex_formation, no gene assigned.
- PAS_chr1-4_0394_folding [cell envelope] => NH4t_no_1_rvs_complex [cytoplasm]. NH4t_no_1_rvs_complex_formation, no gene assigned.
- 14 H2O [cytoplasm] + 14 ATP [cytoplasm] + PAS_chr1-4_0417_translocate_3 [cytoplasm] => 14 H+ [cytoplasm] + 14 Phosphate [cytoplasm] + 14 ADP [cytoplasm] + PAS_chr1-4_0417 [endoplasmic reticulum]. PAS_chr1-4_0417_Post_translation_PSTA_sec_BIP_NEFS_complex, no gene assigned.
- H2O [cytoplasm] + PAS_chr1-4_0417_translocate_3 [cytoplasm] => PAS_chr1-4_0417 [endoplasmic reticulum] + PAS_chr1-4_0417_sp [endoplasmic reticulum]. PAS_chr1-4_0417_Signal peptidase, no gene assigned.
- PAS_chr1-4_0417_sp [endoplasmic reticulum] => PAS_chr1-4_0417_sp [cytoplasm]. PAS_chr1-4_0417_export sp to cytosol, no gene assigned.
- 8 Ubiquitin_for_Transfer [cytoplasm] + PAS_chr1-4_0417_M9_misf_G5 [endoplasmic reticulum] => 8 Ubiquitin [cytoplasm] + PAS_chr1-4_0417_M9_misf_G6 [cytoplasm]. PAS_chr1-4_0417_M9_Survaliancecplx formation of misfoled protein_Yos9p_Hrd1p_Hrd3p, no gene assigned.
- PAS_chr1-4_0417_M9_misf_G6 [cytoplasm] => 2 N-Acetyl-D-glucosamine 1-phosphate [cytoplasm] + 7 D-Mannose [endoplasmic reticulum] + PAS_chr1-4_0417_misfolding [cytoplasm]. PAS chr1-4 0417 M9 ERAD sec Dsk2p Rad23p Png1p Uba1p complex, no gene assigned.
- PAS_chr1-4_0417_M8_COP_coated [endoplasmic reticulum] => PAS_chr1-4_0417_M8_COP_coated [cytoplasm]. PAS_chr1-4_0417_M8_COPII_common_ERGLA_Sec12p_Sar1p_Sec23p_Sec24p_Erv29p COPII formation, no gene assigned.
- H2O [cytoplasm] + GTP [cytoplasm] + PAS_chr1-4_0417_M8_COP_coated [cytoplasm] => H+ [cytoplasm] + Phosphate [cytoplasm] + GDP [cytoplasm] + PAS_chr1-4_0417_M8 [Golgi]. PAS_chr1-4_0417_M8_COPII_common_ERGLA_Ypt1p_Uso1p_Bet3p_Bet5p_Trs20p_Trs23p_Trs31p_Trs33p COPII fusion, no gene assigned.
- 2 H2O [cytoplasm] + 2 GTP [cytoplasm] + PAS_chr1-4_0417_M8_GNG_G4_mature [Golgi] => 2 H+ [cytoplasm] + 2 Phosphate [cytoplasm] + 2 GDP [cytoplasm] + PAS_chr1-4_0417_M8_GNG_G4_mature_COPI_G1 [cytoplasm]. PAS chr1-4 0417 M8 GNG G4 mature GLER COPI formation Arf1p Gea2p Rer1p Erd2p Cop1p Sec26p Sec27p Sec21p Ret2p Sec28p Ret3p, no gene assigned.
- PAS_chr1-4_0417_M8_GNG_G4_mature_COPI_G1 [cytoplasm] => PAS_chr1-4_0417_mature [endoplasmic reticulum]. PAS chr1-4 0417 M8 GNG G4 mature GLER COPI uncoating and fission Rer1p Ret2p Cop1p Sec27p Sec21p Bet1p, no gene assigned.
- PAS_chr1-4_0417_mature [endoplasmic reticulum] => PAS_chr1-4_0417_folding [endoplasmic reticulum membrane]. PAS_chr1-4_0417_M8_GNG_G4_mature_GLER3_final demand, no gene assigned.
- PAS_chr1-4_0417_folding [endoplasmic reticulum membrane] => BMTer_no_15_fwd_complex [cytoplasm]. BMTer_no_15_fwd_complex_formation, no gene assigned.
- PAS_chr1-4_0417_folding [endoplasmic reticulum membrane] => G12MT1_no_1_fwd_complex [cytoplasm]. G12MT1_no_1_fwd_complex_formation, no gene assigned.
- PAS_chr1-4_0417_folding [endoplasmic reticulum membrane] => G12MT2_no_1_fwd_complex [cytoplasm]. G12MT2_no_1_fwd_complex_formation, no gene assigned.
- PAS_chr1-4_0417_folding [endoplasmic reticulum membrane] => H5MTer_no_14_fwd_complex [cytoplasm]. H5MTer_no_14_fwd_complex_formation, no gene assigned.
- PAS_chr1-4_0417_folding [endoplasmic reticulum membrane] => H6MTer_no_15_fwd_complex [cytoplasm]. H6MTer_no_15_fwd_complex_formation, no gene assigned.
- PAS_chr1-4_0417_folding [endoplasmic reticulum membrane] => H6MTer_no_15_rvs_complex [cytoplasm]. H6MTer_no_15_rvs_complex_formation, no gene assigned.
- PAS_chr1-4_0420_peptide [cytoplasm] => PAS_chr1-4_0420_peptide [mitochondrion]. Importing PAS_chr1-4_0420 into m, no gene assigned.
- PAS_chr1-4_0420_subunit [mitochondrion] => PAS_chr1-4_0420_subunit [cytoplasm]. export PAS_chr1-4_0420 subunit from m, no gene assigned.
- PAS_chr1-4_0420_subunit [mitochondrion] => PAS_chr1-4_0420_subunit [cytoplasm]. export PAS_chr1-4_0420 subunit from m, no gene assigned.
- PAS_chr1-4_0421_peptide [cytoplasm] => PAS_chr1-4_0421_peptide [nucleus]. Importing PAS_chr1-4_0421 into n, no gene assigned.
- PAS_chr1-4_0421_subunit [nucleus] => PAS_chr1-4_0421_subunit [cytoplasm]. export PAS_chr1-4_0421 subunit from n, no gene assigned.
- PAS_chr1-4_0421_subunit [nucleus] => PAS_chr1-4_0421_subunit [cytoplasm]. export PAS_chr1-4_0421 subunit from n, no gene assigned.
- PAS_chr1-4_0423_peptide [cytoplasm] => PAS_chr1-4_0423_peptide [mitochondrion]. Importing PAS_chr1-4_0423 into m, no gene assigned.
- PAS_chr1-4_0423_subunit [mitochondrion] => PAS_chr1-4_0423_subunit [cytoplasm]. export PAS_chr1-4_0423 subunit from m, no gene assigned.
- PAS_chr1-4_0423_subunit [mitochondrion] => PAS_chr1-4_0423_subunit [cytoplasm]. export PAS_chr1-4_0423 subunit from m, no gene assigned.
- PAS_chr1-4_0425_peptide [cytoplasm] => PAS_chr1-4_0425_peptide [mitochondrion]. Importing PAS_chr1-4_0425 into m, no gene assigned.
- PAS_chr1-4_0425_subunit [mitochondrion] => PAS_chr1-4_0425_subunit [cytoplasm]. export PAS_chr1-4_0425 subunit from m, no gene assigned.
- PAS_chr1-4_0425_subunit [mitochondrion] => PAS_chr1-4_0425_subunit [cytoplasm]. export PAS_chr1-4_0425 subunit from m, no gene assigned.
- 8 H2O [cytoplasm] + 8 ATP [cytoplasm] + PAS_chr1-4_0426_translocate_3 [cytoplasm] => 8 H+ [cytoplasm] + 8 Phosphate [cytoplasm] + 8 ADP [cytoplasm] + PAS_chr1-4_0426 [endoplasmic reticulum]. PAS_chr1-4_0426_Post_translation_PSTA_sec_BIP_NEFS_complex, no gene assigned.
- H2O [cytoplasm] + PAS_chr1-4_0426_translocate_3 [cytoplasm] => PAS_chr1-4_0426 [endoplasmic reticulum] + PAS_chr1-4_0426_sp [endoplasmic reticulum]. PAS_chr1-4_0426_Signal peptidase, no gene assigned.
- PAS_chr1-4_0426_sp [endoplasmic reticulum] => PAS_chr1-4_0426_sp [cytoplasm]. PAS_chr1-4_0426_export sp to cytosol, no gene assigned.
- 8 Ubiquitin_for_Transfer [cytoplasm] + PAS_chr1-4_0426_M9_misf_G5 [endoplasmic reticulum] => 8 Ubiquitin [cytoplasm] + PAS_chr1-4_0426_M9_misf_G6 [cytoplasm]. PAS_chr1-4_0426_M9_Survaliancecplx formation of misfoled protein_Yos9p_Hrd1p_Hrd3p, no gene assigned.
- PAS_chr1-4_0426_M9_misf_G6 [cytoplasm] => 2 N-Acetyl-D-glucosamine 1-phosphate [cytoplasm] + 7 D-Mannose [endoplasmic reticulum] + PAS_chr1-4_0426_misfolding [cytoplasm]. PAS chr1-4 0426 M9 ERAD sec Dsk2p Rad23p Png1p Uba1p complex, no gene assigned.
- PAS_chr1-4_0426_M8_COP_coated [endoplasmic reticulum] => PAS_chr1-4_0426_M8_COP_coated [cytoplasm]. PAS_chr1-4_0426_M8_COPII_common_ERGLA_Sec12p_Sar1p_Sec23p_Sec24p_Erv29p COPII formation, no gene assigned.
- H2O [cytoplasm] + GTP [cytoplasm] + PAS_chr1-4_0426_M8_COP_coated [cytoplasm] => H+ [cytoplasm] + Phosphate [cytoplasm] + GDP [cytoplasm] + PAS_chr1-4_0426_M8 [Golgi]. PAS_chr1-4_0426_M8_COPII_common_ERGLA_Ypt1p_Uso1p_Bet3p_Bet5p_Trs20p_Trs23p_Trs31p_Trs33p COPII fusion, no gene assigned.
- H2O [cytoplasm] + GTP [cytoplasm] + PAS_chr1-4_0426_M8_GNG_G4_mature [Golgi] => H+ [cytoplasm] + Phosphate [cytoplasm] + GDP [cytoplasm] + PAS_chr1-4_0426_M8_GNG_G4_mature [cell envelope]. PAS chr1-4 0426 M8 GNG G4 mature HDSVI Arf1p Pep12p Swa2p Chc1p Clc1p Apl4p Apl2p Apm1p Aps1p, no gene assigned.
- H2O [cytoplasm] + GTP [cytoplasm] + PAS_chr1-4_0426_M8_GNG_G4_mature [cell envelope] => H+ [cytoplasm] + Phosphate [cytoplasm] + GDP [cytoplasm] + PAS_chr1-4_0426_folding [extracellular]. PAS chr1-4 0426 M8 GNG G4 mature HDSVII Vps1p Chc1p Clc1p, no gene assigned.
- PAS_chr1-4_0426_folding [extracellular] => 13BGH_no_4_fwd_complex [cytoplasm]. 13BGH_no_4_fwd_complex_formation, no gene assigned.
- 18 H2O [cytoplasm] + 18 ATP [cytoplasm] + PAS_chr1-4_0441_translocate_3 [cytoplasm] => 18 H+ [cytoplasm] + 18 Phosphate [cytoplasm] + 18 ADP [cytoplasm] + PAS_chr1-4_0441 [endoplasmic reticulum]. PAS_chr1-4_0441_Post_translation_PSTA_sec_BIP_NEFS_complex, no gene assigned.
- H2O [cytoplasm] + PAS_chr1-4_0441_translocate_3 [cytoplasm] => PAS_chr1-4_0441 [endoplasmic reticulum] + PAS_chr1-4_0441_sp [endoplasmic reticulum]. PAS_chr1-4_0441_Signal peptidase, no gene assigned.
- PAS_chr1-4_0441_sp [endoplasmic reticulum] => PAS_chr1-4_0441_sp [cytoplasm]. PAS_chr1-4_0441_export sp to cytosol, no gene assigned.
- 8 Ubiquitin_for_Transfer [cytoplasm] + PAS_chr1-4_0441_M9_misf_G5 [endoplasmic reticulum] => 8 Ubiquitin [cytoplasm] + PAS_chr1-4_0441_M9_misf_G6 [cytoplasm]. PAS_chr1-4_0441_M9_Survaliancecplx formation of misfoled protein_Yos9p_Hrd1p_Hrd3p, no gene assigned.
- PAS_chr1-4_0441_M9_misf_G6 [cytoplasm] => 4 N-Acetyl-D-glucosamine 1-phosphate [cytoplasm] + 14 D-Mannose [endoplasmic reticulum] + PAS_chr1-4_0441_misfolding [cytoplasm]. PAS chr1-4 0441 M9 ERAD sec Dsk2p Rad23p Png1p Uba1p complex, no gene assigned.
- PAS_chr1-4_0441_M8_COP_coated [endoplasmic reticulum] => PAS_chr1-4_0441_M8_COP_coated [cytoplasm]. PAS_chr1-4_0441_M8_COPII_common_ERGLA_Sec12p_Sar1p_Sec23p_Sec24p_Erv29p COPII formation, no gene assigned.
- H2O [cytoplasm] + GTP [cytoplasm] + PAS_chr1-4_0441_M8_COP_coated [cytoplasm] => H+ [cytoplasm] + Phosphate [cytoplasm] + GDP [cytoplasm] + PAS_chr1-4_0441_M8 [Golgi]. PAS_chr1-4_0441_M8_COPII_common_ERGLA_Ypt1p_Uso1p_Bet3p_Bet5p_Trs20p_Trs23p_Trs31p_Trs33p COPII fusion, no gene assigned.
- PAS_chr1-4_0441_M8_GNG_G4_mature [Golgi] => PAS_chr1-4_0441_folding [cytoplasm]. PAS chr1-4 0441 M8 GNG G4 mature transportFromGolgiToOthercompartment, no gene assigned.
- PAS_chr1-4_0445_peptide [cytoplasm] => PAS_chr1-4_0445_peptide [mitochondrion]. Importing PAS_chr1-4_0445 into m, no gene assigned.
- PAS_chr1-4_0445_subunit [mitochondrion] => PAS_chr1-4_0445_subunit [cytoplasm]. export PAS_chr1-4_0445 subunit from m, no gene assigned.
- PAS_chr1-4_0445_subunit [mitochondrion] => PAS_chr1-4_0445_subunit [cytoplasm]. export PAS_chr1-4_0445 subunit from m, no gene assigned.
- 5 H2O [cytoplasm] + 5 ATP [cytoplasm] + PAS_chr1-4_0448_translocate_3 [cytoplasm] => 5 H+ [cytoplasm] + 5 Phosphate [cytoplasm] + 5 ADP [cytoplasm] + PAS_chr1-4_0448 [endoplasmic reticulum]. PAS_chr1-4_0448_Post_translation_PSTA_sec_BIP_NEFS_complex, no gene assigned.
- H2O [cytoplasm] + PAS_chr1-4_0448_translocate_3 [cytoplasm] => PAS_chr1-4_0448 [endoplasmic reticulum] + PAS_chr1-4_0448_sp [endoplasmic reticulum]. PAS_chr1-4_0448_Signal peptidase, no gene assigned.
- PAS_chr1-4_0448_sp [endoplasmic reticulum] => PAS_chr1-4_0448_sp [cytoplasm]. PAS_chr1-4_0448_export sp to cytosol, no gene assigned.
- 8 Ubiquitin_for_Transfer [cytoplasm] + PAS_chr1-4_0448_misf_G5 [endoplasmic reticulum] => 8 Ubiquitin [cytoplasm] + PAS_chr1-4_0448_misf_G6 [cytoplasm]. PAS_chr1-4_0448_Survaliancecplx formation of misfoled protein_Yos9p_Hrd1p_Hrd3p, no gene assigned.
- PAS_chr1-4_0448_COP_coated [endoplasmic reticulum] => PAS_chr1-4_0448_COP_coated [cytoplasm]. PAS_chr1-4_0448_COPII_common_ERGLA_Sec12p_Sar1p_Sec23p_Sec24p_Erv29p COPII formation, no gene assigned.
- H2O [cytoplasm] + GTP [cytoplasm] + PAS_chr1-4_0448_COP_coated [cytoplasm] => H+ [cytoplasm] + Phosphate [cytoplasm] + GDP [cytoplasm] + PAS_chr1-4_0448 [Golgi]. PAS_chr1-4_0448_COPII_common_ERGLA_Ypt1p_Uso1p_Bet3p_Bet5p_Trs20p_Trs23p_Trs31p_Trs33p COPII fusion, no gene assigned.
- 2 H2O [cytoplasm] + 2 GTP [cytoplasm] + PAS_chr1-4_0448_mature [Golgi] => 2 H+ [cytoplasm] + 2 Phosphate [cytoplasm] + 2 GDP [cytoplasm] + PAS_chr1-4_0448_mature_COPI_G1 [cytoplasm]. PAS chr1-4 0448 mature GLER COPI formation Arf1p Gea2p Rer1p Erd2p Cop1p Sec26p Sec27p Sec21p Ret2p Sec28p Ret3p, no gene assigned.
- PAS_chr1-4_0448_mature_COPI_G1 [cytoplasm] => PAS_chr1-4_0448_mature [endoplasmic reticulum]. PAS chr1-4 0448 mature GLER COPI uncoating and fission Rer1p Ret2p Cop1p Sec27p Sec21p Bet1p, no gene assigned.
- PAS_chr1-4_0458_peptide [cytoplasm] => PAS_chr1-4_0458_peptide [mitochondrion]. Importing PAS_chr1-4_0458 into m, no gene assigned.
- PAS_chr1-4_0458_subunit [mitochondrion] => PAS_chr1-4_0458_subunit [cytoplasm]. export PAS_chr1-4_0458 subunit from m, no gene assigned.
- PAS_chr1-4_0458_subunit [mitochondrion] => PAS_chr1-4_0458_subunit [cytoplasm]. export PAS_chr1-4_0458 subunit from m, no gene assigned.
- PAS_chr1-4_0459_peptide [cytoplasm] => PAS_chr1-4_0459_peptide [peroxisome]. Importing PAS_chr1-4_0459 into p, no gene assigned.
- PAS_chr1-4_0459_subunit [peroxisome] => PAS_chr1-4_0459_subunit [cytoplasm]. export PAS_chr1-4_0459 subunit from p, no gene assigned.
- PAS_chr1-4_0459_subunit [peroxisome] => PAS_chr1-4_0459_subunit [cytoplasm]. export PAS_chr1-4_0459 subunit from p, no gene assigned.
- PAS_chr1-4_0465_peptide [cytoplasm] => PAS_chr1-4_0465_peptide [mitochondrion]. Importing PAS_chr1-4_0465 into m, no gene assigned.
- PAS_chr1-4_0465_subunit [mitochondrion] => PAS_chr1-4_0465_subunit [cytoplasm]. export PAS_chr1-4_0465 subunit from m, no gene assigned.
- PAS_chr1-4_0465_subunit [mitochondrion] => PAS_chr1-4_0465_subunit [cytoplasm]. export PAS_chr1-4_0465 subunit from m, no gene assigned.
- PAS_chr1-4_0468_peptide [cytoplasm] => PAS_chr1-4_0468_peptide [mitochondrion]. Importing PAS_chr1-4_0468 into m, no gene assigned.
- PAS_chr1-4_0468_subunit [mitochondrion] => PAS_chr1-4_0468_subunit [cytoplasm]. export PAS_chr1-4_0468 subunit from m, no gene assigned.
- PAS_chr1-4_0468_subunit [mitochondrion] => PAS_chr1-4_0468_subunit [cytoplasm]. export PAS_chr1-4_0468 subunit from m, no gene assigned.
- 16 H2O [cytoplasm] + 16 ATP [cytoplasm] + PAS_chr1-4_0470_translocate_3 [cytoplasm] => 16 H+ [cytoplasm] + 16 Phosphate [cytoplasm] + 16 ADP [cytoplasm] + PAS_chr1-4_0470 [endoplasmic reticulum]. PAS_chr1-4_0470_Post_translation_PSTA_sec_BIP_NEFS_complex, no gene assigned.
- H2O [cytoplasm] + PAS_chr1-4_0470_translocate_3 [cytoplasm] => PAS_chr1-4_0470 [endoplasmic reticulum] + PAS_chr1-4_0470_sp [endoplasmic reticulum]. PAS_chr1-4_0470_Signal peptidase, no gene assigned.
- PAS_chr1-4_0470_sp [endoplasmic reticulum] => PAS_chr1-4_0470_sp [cytoplasm]. PAS_chr1-4_0470_export sp to cytosol, no gene assigned.
- 8 Ubiquitin_for_Transfer [cytoplasm] + PAS_chr1-4_0470_misf_G5 [endoplasmic reticulum] => 8 Ubiquitin [cytoplasm] + PAS_chr1-4_0470_misf_G6 [cytoplasm]. PAS_chr1-4_0470_ERADM_sec_Sbh1p_Sss1p_Ssh1p_Cdc48p_Ubx2p_Ufd1p_Npl4p_complex, no gene assigned.
- PAS_chr1-4_0470_COP_coated [endoplasmic reticulum] => PAS_chr1-4_0470_COP_coated [cytoplasm]. PAS_chr1-4_0470_COPII_common_ERGLA_Sec12p_Sar1p_Sec23p_Sec24p_Erv29p COPII formation, no gene assigned.
- H2O [cytoplasm] + GTP [cytoplasm] + PAS_chr1-4_0470_COP_coated [cytoplasm] => H+ [cytoplasm] + Phosphate [cytoplasm] + GDP [cytoplasm] + PAS_chr1-4_0470 [Golgi]. PAS_chr1-4_0470_COPII_common_ERGLA_Ypt1p_Uso1p_bug1p_Bet3p_Bet5p_Trs20p_Trs23p_Trs31p_Trs33p COPII fusion, no gene assigned.
- 2 H2O [cytoplasm] + 2 GTP [cytoplasm] + PAS_chr1-4_0470_mature [Golgi] => 2 H+ [cytoplasm] + 2 Phosphate [cytoplasm] + 2 GDP [cytoplasm] + PAS_chr1-4_0470_mature_COPI_G1 [cytoplasm]. PAS chr1-4 0470 mature GLER COPI formation Arf1p Gea2p Rer1p Erd2p Cop1p Sec26p Sec27p Sec21p Ret2p Sec28p Ret3p, no gene assigned.
- PAS_chr1-4_0470_mature_COPI_G1 [cytoplasm] => PAS_chr1-4_0470_mature [endoplasmic reticulum]. PAS chr1-4 0470 mature GLER COPI uncoating and fission Rer1p Ret2p Cop1p Sec27p Sec21p Bet1p, no gene assigned.
- PAS_chr1-4_0470_mature [endoplasmic reticulum] => PAS_chr1-4_0470_folding [endoplasmic reticulum membrane]. PAS_chr1-4_0470_mature_GLER3_final demand, no gene assigned.
- PAS_chr1-4_0470_folding [endoplasmic reticulum membrane] => PIACGT_no_2_fwd_complex [cytoplasm]. PIACGT_no_2_fwd_complex_formation, no gene assigned.
- PAS_chr1-4_0470_folding [endoplasmic reticulum membrane] => PIACGT_no_2_rvs_complex [cytoplasm]. PIACGT_no_2_rvs_complex_formation, no gene assigned.
- 12 H2O [cytoplasm] + 12 ATP [cytoplasm] + PAS_chr1-4_0475_translocate_3 [cytoplasm] => 12 H+ [cytoplasm] + 12 Phosphate [cytoplasm] + 12 ADP [cytoplasm] + PAS_chr1-4_0475 [endoplasmic reticulum]. PAS_chr1-4_0475_Post_translation_PSTA_sec_BIP_NEFS_complex, no gene assigned.
- H2O [cytoplasm] + PAS_chr1-4_0475_translocate_3 [cytoplasm] => PAS_chr1-4_0475 [endoplasmic reticulum] + PAS_chr1-4_0475_sp [endoplasmic reticulum]. PAS_chr1-4_0475_Signal peptidase, no gene assigned.
- PAS_chr1-4_0475_sp [endoplasmic reticulum] => PAS_chr1-4_0475_sp [cytoplasm]. PAS_chr1-4_0475_export sp to cytosol, no gene assigned.
- 8 Ubiquitin_for_Transfer [cytoplasm] + PAS_chr1-4_0475_misf_G5 [endoplasmic reticulum] => 8 Ubiquitin [cytoplasm] + PAS_chr1-4_0475_misf_G6 [cytoplasm]. PAS_chr1-4_0475_ERADM_sec_Sbh1p_Sss1p_Ssh1p_Cdc48p_Ubx2p_Ufd1p_Npl4p_complex, no gene assigned.
- PAS_chr1-4_0475_COP_coated [endoplasmic reticulum] => PAS_chr1-4_0475_COP_coated [cytoplasm]. PAS_chr1-4_0475_COPII_common_ERGLA_Sec12p_Sar1p_Sec23p_Sec24p_Erv29p COPII formation, no gene assigned.
- H2O [cytoplasm] + GTP [cytoplasm] + PAS_chr1-4_0475_COP_coated [cytoplasm] => H+ [cytoplasm] + Phosphate [cytoplasm] + GDP [cytoplasm] + PAS_chr1-4_0475 [Golgi]. PAS_chr1-4_0475_COPII_common_ERGLA_Ypt1p_Uso1p_bug1p_Bet3p_Bet5p_Trs20p_Trs23p_Trs31p_Trs33p COPII fusion, no gene assigned.
- 2 H2O [cytoplasm] + 2 GTP [cytoplasm] + PAS_chr1-4_0475_mature [Golgi] => 2 H+ [cytoplasm] + 2 Phosphate [cytoplasm] + 2 GDP [cytoplasm] + PAS_chr1-4_0475_mature_COPI_G1 [cytoplasm]. PAS chr1-4 0475 mature GLER COPI formation Arf1p Gea2p Rer1p Erd2p Cop1p Sec26p Sec27p Sec21p Ret2p Sec28p Ret3p, no gene assigned.
- PAS_chr1-4_0475_mature_COPI_G1 [cytoplasm] => PAS_chr1-4_0475_mature [endoplasmic reticulum]. PAS chr1-4 0475 mature GLER COPI uncoating and fission Rer1p Ret2p Cop1p Sec27p Sec21p Bet1p, no gene assigned.
- PAS_chr1-4_0475_mature [endoplasmic reticulum] => PAS_chr1-4_0475_folding [endoplasmic reticulum membrane]. PAS_chr1-4_0475_mature_GLER3_final demand, no gene assigned.
- PAS_chr1-4_0475_folding [endoplasmic reticulum membrane] => BMTer_no_14_fwd_complex [cytoplasm]. BMTer_no_14_fwd_complex_formation, no gene assigned.
- PAS_chr1-4_0475_folding [endoplasmic reticulum membrane] => DOLPGT3_no_1_fwd_complex [cytoplasm]. DOLPGT3_no_1_fwd_complex_formation, no gene assigned.
- PAS_chr1-4_0475_folding [endoplasmic reticulum membrane] => GPIMTer_no_13_fwd_complex [cytoplasm]. GPIMTer_no_13_fwd_complex_formation, no gene assigned.
- PAS_chr1-4_0475_folding [endoplasmic reticulum membrane] => H5MTer_no_13_fwd_complex [cytoplasm]. H5MTer_no_13_fwd_complex_formation, no gene assigned.
- PAS_chr1-4_0475_folding [endoplasmic reticulum membrane] => H6MTer_no_14_fwd_complex [cytoplasm]. H6MTer_no_14_fwd_complex_formation, no gene assigned.
- PAS_chr1-4_0475_folding [endoplasmic reticulum membrane] => H6MTer_no_14_rvs_complex [cytoplasm]. H6MTer_no_14_rvs_complex_formation, no gene assigned.
- 14 H2O [cytoplasm] + 14 ATP [cytoplasm] + PAS_chr1-4_0479_translocate_3 [cytoplasm] => 14 H+ [cytoplasm] + 14 Phosphate [cytoplasm] + 14 ADP [cytoplasm] + PAS_chr1-4_0479 [endoplasmic reticulum]. PAS_chr1-4_0479_Post_translation_PSTA_sec_BIP_NEFS_complex, no gene assigned.
- H2O [cytoplasm] + PAS_chr1-4_0479_translocate_3 [cytoplasm] => PAS_chr1-4_0479 [endoplasmic reticulum] + PAS_chr1-4_0479_sp [endoplasmic reticulum]. PAS_chr1-4_0479_Signal peptidase, no gene assigned.
- PAS_chr1-4_0479_sp [endoplasmic reticulum] => PAS_chr1-4_0479_sp [cytoplasm]. PAS_chr1-4_0479_export sp to cytosol, no gene assigned.
- 8 Ubiquitin_for_Transfer [cytoplasm] + PAS_chr1-4_0479_misf_G5 [endoplasmic reticulum] => 8 Ubiquitin [cytoplasm] + PAS_chr1-4_0479_misf_G6 [cytoplasm]. PAS_chr1-4_0479_Survaliancecplx formation of misfoled protein_Yos9p_Hrd1p_Hrd3p, no gene assigned.
- PAS_chr1-4_0479_COP_coated [endoplasmic reticulum] => PAS_chr1-4_0479_COP_coated [cytoplasm]. PAS_chr1-4_0479_COPII_common_ERGLA_Sec12p_Sar1p_Sec23p_Sec24p_Erv29p COPII formation, no gene assigned.
- H2O [cytoplasm] + GTP [cytoplasm] + PAS_chr1-4_0479_COP_coated [cytoplasm] => H+ [cytoplasm] + Phosphate [cytoplasm] + GDP [cytoplasm] + PAS_chr1-4_0479 [Golgi]. PAS_chr1-4_0479_COPII_common_ERGLA_Ypt1p_Uso1p_bug1p_Bet3p_Bet5p_Trs20p_Trs23p_Trs31p_Trs33p COPII fusion, no gene assigned.
- H2O [cytoplasm] + GTP [cytoplasm] + PAS_chr1-4_0479_mature [Golgi] => H+ [cytoplasm] + Phosphate [cytoplasm] + GDP [cytoplasm] + PAS_chr1-4_0479_folding [cell envelope]. PAS chr1-4 0479 mature LDSV Arf1p Sec3p Sec5p Sec6p Sec8p Sec10p Sec15p Exo70p Exo84p Sec4p Chc1p Clc1p, no gene assigned.
- PAS_chr1-4_0479_folding [cell envelope] => ALAt2r_no_2_fwd_complex [cytoplasm]. ALAt2r_no_2_fwd_complex_formation, no gene assigned.
- PAS_chr1-4_0479_folding [cell envelope] => ALAt2r_no_2_rvs_complex [cytoplasm]. ALAt2r_no_2_rvs_complex_formation, no gene assigned.
- PAS_chr1-4_0479_folding [cell envelope] => ASNt2r_no_2_fwd_complex [cytoplasm]. ASNt2r_no_2_fwd_complex_formation, no gene assigned.
- PAS_chr1-4_0479_folding [cell envelope] => ASNt2r_no_2_rvs_complex [cytoplasm]. ASNt2r_no_2_rvs_complex_formation, no gene assigned.
- PAS_chr1-4_0479_folding [cell envelope] => CYSt2r_no_1_fwd_complex [cytoplasm]. CYSt2r_no_1_fwd_complex_formation, no gene assigned.
- PAS_chr1-4_0479_folding [cell envelope] => CYSt2r_no_1_rvs_complex [cytoplasm]. CYSt2r_no_1_rvs_complex_formation, no gene assigned.
- PAS_chr1-4_0479_folding [cell envelope] => GLNt2r_no_2_fwd_complex [cytoplasm]. GLNt2r_no_2_fwd_complex_formation, no gene assigned.
- PAS_chr1-4_0479_folding [cell envelope] => GLNt2r_no_2_rvs_complex [cytoplasm]. GLNt2r_no_2_rvs_complex_formation, no gene assigned.
- PAS_chr1-4_0479_folding [cell envelope] => GLUt2r_no_2_fwd_complex [cytoplasm]. GLUt2r_no_2_fwd_complex_formation, no gene assigned.
- PAS_chr1-4_0479_folding [cell envelope] => GLUt2r_no_2_rvs_complex [cytoplasm]. GLUt2r_no_2_rvs_complex_formation, no gene assigned.
- PAS_chr1-4_0479_folding [cell envelope] => GLYt2r_no_2_fwd_complex [cytoplasm]. GLYt2r_no_2_fwd_complex_formation, no gene assigned.
- PAS_chr1-4_0479_folding [cell envelope] => GLYt2r_no_2_rvs_complex [cytoplasm]. GLYt2r_no_2_rvs_complex_formation, no gene assigned.
- PAS_chr1-4_0479_folding [cell envelope] => HISt2r_no_1_fwd_complex [cytoplasm]. HISt2r_no_1_fwd_complex_formation, no gene assigned.
- PAS_chr1-4_0479_folding [cell envelope] => HISt2r_no_1_rvs_complex [cytoplasm]. HISt2r_no_1_rvs_complex_formation, no gene assigned.
- PAS_chr1-4_0479_folding [cell envelope] => ILEt2r_no_1_fwd_complex [cytoplasm]. ILEt2r_no_1_fwd_complex_formation, no gene assigned.
- PAS_chr1-4_0479_folding [cell envelope] => ILEt2r_no_1_rvs_complex [cytoplasm]. ILEt2r_no_1_rvs_complex_formation, no gene assigned.
- PAS_chr1-4_0479_folding [cell envelope] => LEUt2r_no_1_fwd_complex [cytoplasm]. LEUt2r_no_1_fwd_complex_formation, no gene assigned.
- PAS_chr1-4_0479_folding [cell envelope] => LEUt2r_no_1_rvs_complex [cytoplasm]. LEUt2r_no_1_rvs_complex_formation, no gene assigned.
- PAS_chr1-4_0479_folding [cell envelope] => METt2r_no_3_fwd_complex [cytoplasm]. METt2r_no_3_fwd_complex_formation, no gene assigned.
- PAS_chr1-4_0479_folding [cell envelope] => METt2r_no_3_rvs_complex [cytoplasm]. METt2r_no_3_rvs_complex_formation, no gene assigned.
- PAS_chr1-4_0479_folding [cell envelope] => PHEt2r_no_1_fwd_complex [cytoplasm]. PHEt2r_no_1_fwd_complex_formation, no gene assigned.
- PAS_chr1-4_0479_folding [cell envelope] => PHEt2r_no_1_rvs_complex [cytoplasm]. PHEt2r_no_1_rvs_complex_formation, no gene assigned.
- PAS_chr1-4_0479_folding [cell envelope] => SERt2r_no_2_fwd_complex [cytoplasm]. SERt2r_no_2_fwd_complex_formation, no gene assigned.
- PAS_chr1-4_0479_folding [cell envelope] => SERt2r_no_2_rvs_complex [cytoplasm]. SERt2r_no_2_rvs_complex_formation, no gene assigned.
- PAS_chr1-4_0479_folding [cell envelope] => THRt2r_no_1_fwd_complex [cytoplasm]. THRt2r_no_1_fwd_complex_formation, no gene assigned.
- PAS_chr1-4_0479_folding [cell envelope] => THRt2r_no_1_rvs_complex [cytoplasm]. THRt2r_no_1_rvs_complex_formation, no gene assigned.
- PAS_chr1-4_0479_folding [cell envelope] => TRPt2r_no_1_fwd_complex [cytoplasm]. TRPt2r_no_1_fwd_complex_formation, no gene assigned.
- PAS_chr1-4_0479_folding [cell envelope] => TRPt2r_no_1_rvs_complex [cytoplasm]. TRPt2r_no_1_rvs_complex_formation, no gene assigned.
- PAS_chr1-4_0479_folding [cell envelope] => TYRt2r_no_1_fwd_complex [cytoplasm]. TYRt2r_no_1_fwd_complex_formation, no gene assigned.
- PAS_chr1-4_0479_folding [cell envelope] => TYRt2r_no_1_rvs_complex [cytoplasm]. TYRt2r_no_1_rvs_complex_formation, no gene assigned.
- PAS_chr1-4_0479_folding [cell envelope] => VALt2r_no_1_fwd_complex [cytoplasm]. VALt2r_no_1_fwd_complex_formation, no gene assigned.
- PAS_chr1-4_0479_folding [cell envelope] => VALt2r_no_1_rvs_complex [cytoplasm]. VALt2r_no_1_rvs_complex_formation, no gene assigned.
- PAS_chr1-4_0487_peptide [cytoplasm] => PAS_chr1-4_0487_peptide [mitochondrion]. Importing PAS_chr1-4_0487 into m, no gene assigned.
- PAS_chr1-4_0487_subunit [mitochondrion] => PAS_chr1-4_0487_subunit [cytoplasm]. export PAS_chr1-4_0487 subunit from m, no gene assigned.
- PAS_chr1-4_0487_subunit [mitochondrion] => PAS_chr1-4_0487_subunit [cytoplasm]. export PAS_chr1-4_0487 subunit from m, no gene assigned.
- PAS_chr1-4_0514_peptide [cytoplasm] => PAS_chr1-4_0514_peptide [mitochondrion]. Importing PAS_chr1-4_0514 into m, no gene assigned.
- PAS_chr1-4_0514_subunit [mitochondrion] => PAS_chr1-4_0514_subunit [cytoplasm]. export PAS_chr1-4_0514 subunit from m, no gene assigned.
- PAS_chr1-4_0514_subunit [mitochondrion] => PAS_chr1-4_0514_subunit [cytoplasm]. export PAS_chr1-4_0514 subunit from m, no gene assigned.
- PAS_chr1-4_0538_peptide [cytoplasm] => PAS_chr1-4_0538_peptide [peroxisome]. Importing PAS_chr1-4_0538 into p, no gene assigned.
- PAS_chr1-4_0538_subunit [peroxisome] => PAS_chr1-4_0538_subunit [cytoplasm]. export PAS_chr1-4_0538 subunit from p, no gene assigned.
- PAS_chr1-4_0538_subunit [peroxisome] => PAS_chr1-4_0538_subunit [cytoplasm]. export PAS_chr1-4_0538 subunit from p, no gene assigned.
- PAS_chr1-4_0558_peptide [cytoplasm] => PAS_chr1-4_0558_peptide [mitochondrion]. Importing PAS_chr1-4_0558 into m, no gene assigned.
- PAS_chr1-4_0558_subunit [mitochondrion] => PAS_chr1-4_0558_subunit [cytoplasm]. export PAS_chr1-4_0558 subunit from m, no gene assigned.
- PAS_chr1-4_0558_subunit [mitochondrion] => PAS_chr1-4_0558_subunit [cytoplasm]. export PAS_chr1-4_0558 subunit from m, no gene assigned.
- PAS_chr1-4_0570_peptide [cytoplasm] => PAS_chr1-4_0570_peptide [vacuolar membrane]. Importing PAS_chr1-4_0570 into vm, no gene assigned.
- PAS_chr1-4_0570_subunit [vacuolar membrane] => PAS_chr1-4_0570_subunit [cytoplasm]. export PAS_chr1-4_0570 subunit from vm, no gene assigned.
- PAS_chr1-4_0570_subunit [vacuolar membrane] => PAS_chr1-4_0570_subunit [cytoplasm]. export PAS_chr1-4_0570 subunit from vm, no gene assigned.
- PAS_chr1-4_0575_peptide [cytoplasm] => PAS_chr1-4_0575_peptide [mitochondrion]. Importing PAS_chr1-4_0575 into m, no gene assigned.
- PAS_chr1-4_0575_subunit [mitochondrion] => PAS_chr1-4_0575_subunit [cytoplasm]. export PAS_chr1-4_0575 subunit from m, no gene assigned.
- PAS_chr1-4_0575_subunit [mitochondrion] => PAS_chr1-4_0575_subunit [cytoplasm]. export PAS_chr1-4_0575 subunit from m, no gene assigned.
- PAS_chr1-4_0593_peptide [cytoplasm] => PAS_chr1-4_0593_peptide [mitochondrion]. Importing PAS_chr1-4_0593 into m, no gene assigned.
- PAS_chr1-4_0593_subunit [mitochondrion] => PAS_chr1-4_0593_subunit [cytoplasm]. export PAS_chr1-4_0593 subunit from m, no gene assigned.
- PAS_chr1-4_0593_subunit [mitochondrion] => PAS_chr1-4_0593_subunit [cytoplasm]. export PAS_chr1-4_0593 subunit from m, no gene assigned.
- 14 H2O [cytoplasm] + 14 ATP [cytoplasm] + PAS_chr1-4_0601_translocate_3 [cytoplasm] => 14 H+ [cytoplasm] + 14 Phosphate [cytoplasm] + 14 ADP [cytoplasm] + PAS_chr1-4_0601 [endoplasmic reticulum]. PAS_chr1-4_0601_Post_translation_PSTA_sec_BIP_NEFS_complex, no gene assigned.
- H2O [cytoplasm] + PAS_chr1-4_0601_translocate_3 [cytoplasm] => PAS_chr1-4_0601 [endoplasmic reticulum] + PAS_chr1-4_0601_sp [endoplasmic reticulum]. PAS_chr1-4_0601_Signal peptidase, no gene assigned.
- PAS_chr1-4_0601_sp [endoplasmic reticulum] => PAS_chr1-4_0601_sp [cytoplasm]. PAS_chr1-4_0601_export sp to cytosol, no gene assigned.
- 8 Ubiquitin_for_Transfer [cytoplasm] + PAS_chr1-4_0601_M9_misf_G5 [endoplasmic reticulum] => 8 Ubiquitin [cytoplasm] + PAS_chr1-4_0601_M9_misf_G6 [cytoplasm]. PAS_chr1-4_0601_M9_Survaliancecplx formation of misfoled protein_Yos9p_Hrd1p_Hrd3p, no gene assigned.
- PAS_chr1-4_0601_M9_misf_G6 [cytoplasm] => 2 N-Acetyl-D-glucosamine 1-phosphate [cytoplasm] + 7 D-Mannose [endoplasmic reticulum] + PAS_chr1-4_0601_misfolding [cytoplasm]. PAS chr1-4 0601 M9 ERAD sec Dsk2p Rad23p Png1p Uba1p complex, no gene assigned.
- PAS_chr1-4_0601_M8_COP_coated [endoplasmic reticulum] => PAS_chr1-4_0601_M8_COP_coated [cytoplasm]. PAS_chr1-4_0601_M8_COPII_common_ERGLA_Sec12p_Sar1p_Sec23p_Sec24p_Erv29p COPII formation, no gene assigned.
- H2O [cytoplasm] + GTP [cytoplasm] + PAS_chr1-4_0601_M8_COP_coated [cytoplasm] => H+ [cytoplasm] + Phosphate [cytoplasm] + GDP [cytoplasm] + PAS_chr1-4_0601_M8 [Golgi]. PAS_chr1-4_0601_M8_COPII_common_ERGLA_Ypt1p_Uso1p_bug1p_Bet3p_Bet5p_Trs20p_Trs23p_Trs31p_Trs33p COPII fusion, no gene assigned.
- H2O [cytoplasm] + GTP [cytoplasm] + PAS_chr1-4_0601_M8_GNG_G4_mature [Golgi] => H+ [cytoplasm] + Phosphate [cytoplasm] + GDP [cytoplasm] + PAS_chr1-4_0601_folding [cell envelope]. PAS chr1-4 0601 M8 GNG G4 mature LDSV Arf1p Sec3p Sec5p Sec6p Sec8p Sec10p Sec15p Exo70p Exo84p Sec4p Chc1p Clc1p, no gene assigned.
- PAS_chr1-4_0601_folding [cell envelope] => ARGt2r_no_1_fwd_complex [cytoplasm]. ARGt2r_no_1_fwd_complex_formation, no gene assigned.
- PAS_chr1-4_0601_folding [cell envelope] => ARGt2r_no_1_rvs_complex [cytoplasm]. ARGt2r_no_1_rvs_complex_formation, no gene assigned.
- PAS_chr1-4_0601_folding [cell envelope] => ASPt2r_no_2_fwd_complex [cytoplasm]. ASPt2r_no_2_fwd_complex_formation, no gene assigned.
- PAS_chr1-4_0601_folding [cell envelope] => ASPt2r_no_2_rvs_complex [cytoplasm]. ASPt2r_no_2_rvs_complex_formation, no gene assigned.
- PAS_chr1-4_0601_folding [cell envelope] => GLUt2r_no_3_fwd_complex [cytoplasm]. GLUt2r_no_3_fwd_complex_formation, no gene assigned.
- PAS_chr1-4_0601_folding [cell envelope] => GLUt2r_no_3_rvs_complex [cytoplasm]. GLUt2r_no_3_rvs_complex_formation, no gene assigned.
- PAS_chr1-4_0601_folding [cell envelope] => ORNt2r_no_2_fwd_complex [cytoplasm]. ORNt2r_no_2_fwd_complex_formation, no gene assigned.
- PAS_chr1-4_0601_folding [cell envelope] => ORNt2r_no_2_rvs_complex [cytoplasm]. ORNt2r_no_2_rvs_complex_formation, no gene assigned.
- PAS_chr1-4_0601_folding [cell envelope] => SERt2r_no_4_fwd_complex [cytoplasm]. SERt2r_no_4_fwd_complex_formation, no gene assigned.
- PAS_chr1-4_0601_folding [cell envelope] => SERt2r_no_4_rvs_complex [cytoplasm]. SERt2r_no_4_rvs_complex_formation, no gene assigned.
- PAS_chr1-4_0615_peptide [cytoplasm] => PAS_chr1-4_0615_peptide [mitochondrion]. Importing PAS_chr1-4_0615 into m, no gene assigned.
- PAS_chr1-4_0615_subunit [mitochondrion] => PAS_chr1-4_0615_subunit [cytoplasm]. export PAS_chr1-4_0615 subunit from m, no gene assigned.
- PAS_chr1-4_0615_subunit [mitochondrion] => PAS_chr1-4_0615_subunit [cytoplasm]. export PAS_chr1-4_0615 subunit from m, no gene assigned.
- 15 H2O [cytoplasm] + 15 ATP [cytoplasm] + PAS_chr1-4_0617_translocate_3 [cytoplasm] => 15 H+ [cytoplasm] + 15 Phosphate [cytoplasm] + 15 ADP [cytoplasm] + PAS_chr1-4_0617 [endoplasmic reticulum]. PAS_chr1-4_0617_Post_translation_PSTA_sec_BIP_NEFS_complex, no gene assigned.
- H2O [cytoplasm] + PAS_chr1-4_0617_translocate_3 [cytoplasm] => PAS_chr1-4_0617 [endoplasmic reticulum] + PAS_chr1-4_0617_sp [endoplasmic reticulum]. PAS_chr1-4_0617_Signal peptidase, no gene assigned.
- PAS_chr1-4_0617_sp [endoplasmic reticulum] => PAS_chr1-4_0617_sp [cytoplasm]. PAS_chr1-4_0617_export sp to cytosol, no gene assigned.
- 8 Ubiquitin_for_Transfer [cytoplasm] + PAS_chr1-4_0617_M9_misf_G5 [endoplasmic reticulum] => 8 Ubiquitin [cytoplasm] + PAS_chr1-4_0617_M9_misf_G6 [cytoplasm]. PAS chr1-4 0617 M9 ERADM sec Sbh1p Sss1p Ssh1p Cdc48p Ubx2p Ufd1p Npl4p complex, no gene assigned.
- PAS_chr1-4_0617_M9_misf_G6 [cytoplasm] => 2 N-Acetyl-D-glucosamine 1-phosphate [cytoplasm] + 7 D-Mannose [endoplasmic reticulum] + PAS_chr1-4_0617_misfolding [cytoplasm]. PAS chr1-4 0617 M9 ERAD sec Dsk2p Rad23p Png1p Uba1p complex, no gene assigned.
- PAS_chr1-4_0617_M8_COP_coated [endoplasmic reticulum] => PAS_chr1-4_0617_M8_COP_coated [cytoplasm]. PAS_chr1-4_0617_M8_COPII_common_ERGLA_Sec12p_Sar1p_Sec23p_Sec24p_Erv29p COPII formation, no gene assigned.
- H2O [cytoplasm] + GTP [cytoplasm] + PAS_chr1-4_0617_M8_COP_coated [cytoplasm] => H+ [cytoplasm] + Phosphate [cytoplasm] + GDP [cytoplasm] + PAS_chr1-4_0617_M8 [Golgi]. PAS_chr1-4_0617_M8_COPII_common_ERGLA_Ypt1p_Uso1p_bug1p_Bet3p_Bet5p_Trs20p_Trs23p_Trs31p_Trs33p COPII fusion, no gene assigned.
- 2 H2O [cytoplasm] + 2 GTP [cytoplasm] + PAS_chr1-4_0617_M8_GNG_G4_mature [Golgi] => 2 H+ [cytoplasm] + 2 Phosphate [cytoplasm] + 2 GDP [cytoplasm] + PAS_chr1-4_0617_M8_GNG_G4_mature_COPI_G1 [cytoplasm]. PAS chr1-4 0617 M8 GNG G4 mature GLER COPI formation Arf1p Gea2p Rer1p Erd2p Cop1p Sec26p Sec27p Sec21p Ret2p Sec28p Ret3p, no gene assigned.
- PAS_chr1-4_0617_M8_GNG_G4_mature_COPI_G1 [cytoplasm] => PAS_chr1-4_0617_mature [endoplasmic reticulum]. PAS chr1-4 0617 M8 GNG G4 mature GLER COPI uncoating and fission Rer1p Ret2p Cop1p Sec27p Sec21p Bet1p, no gene assigned.
- PAS_chr1-4_0617_mature [endoplasmic reticulum] => PAS_chr1-4_0617_folding [endoplasmic reticulum membrane]. PAS_chr1-4_0617_M8_GNG_G4_mature_GLER3_final demand, no gene assigned.
- PAS_chr1-4_0617_folding [endoplasmic reticulum membrane] => PI34BP4P_PP_no_1_fwd_complex [cytoplasm]. PI34BP4P_PP_no_1_fwd_complex_formation, no gene assigned.
- PAS_chr1-4_0617_folding [endoplasmic reticulum membrane] => PI35BP5P_PP_no_1_fwd_complex [cytoplasm]. PI35BP5P_PP_no_1_fwd_complex_formation, no gene assigned.
- PAS_chr1-4_0617_folding [endoplasmic reticulum membrane] => PI4PP_no_1_fwd_complex [cytoplasm]. PI4PP_no_1_fwd_complex_formation, no gene assigned.
- PAS_chr1-4_0617_folding [endoplasmic reticulum membrane] => PI1456PP_no_1_fwd_complex [cytoplasm]. PI1456PP_no_1_fwd_complex_formation, no gene assigned.
- 38 H2O [cytoplasm] + 38 ATP [cytoplasm] + PAS_chr1-4_0619_translocate_3 [cytoplasm] => 38 H+ [cytoplasm] + 38 Phosphate [cytoplasm] + 38 ADP [cytoplasm] + PAS_chr1-4_0619 [endoplasmic reticulum]. PAS_chr1-4_0619_Post_translation_PSTA_sec_BIP_NEFS_complex, no gene assigned.
- H2O [cytoplasm] + PAS_chr1-4_0619_translocate_3 [cytoplasm] => PAS_chr1-4_0619 [endoplasmic reticulum] + PAS_chr1-4_0619_sp [endoplasmic reticulum]. PAS_chr1-4_0619_Signal peptidase, no gene assigned.
- PAS_chr1-4_0619_sp [endoplasmic reticulum] => PAS_chr1-4_0619_sp [cytoplasm]. PAS_chr1-4_0619_export sp to cytosol, no gene assigned.
- 8 Ubiquitin_for_Transfer [cytoplasm] + PAS_chr1-4_0619_M9_misf_G5 [endoplasmic reticulum] => 8 Ubiquitin [cytoplasm] + PAS_chr1-4_0619_M9_misf_G6 [cytoplasm]. PAS_chr1-4_0619_M9_Survaliancecplx formation of misfoled protein_Yos9p_Hrd1p_Hrd3p, no gene assigned.
- PAS_chr1-4_0619_M9_misf_G6 [cytoplasm] => 4 N-Acetyl-D-glucosamine 1-phosphate [cytoplasm] + 14 D-Mannose [endoplasmic reticulum] + PAS_chr1-4_0619_misfolding [cytoplasm]. PAS chr1-4 0619 M9 ERAD sec Dsk2p Rad23p Png1p Uba1p complex, no gene assigned.
- PAS_chr1-4_0619_M8_COP_coated [endoplasmic reticulum] => PAS_chr1-4_0619_M8_COP_coated [cytoplasm]. PAS_chr1-4_0619_M8_COPII_common_ERGLA_Sec12p_Sar1p_Sec23p_Sec24p_Erv29p COPII formation, no gene assigned.
- H2O [cytoplasm] + GTP [cytoplasm] + PAS_chr1-4_0619_M8_COP_coated [cytoplasm] => H+ [cytoplasm] + Phosphate [cytoplasm] + GDP [cytoplasm] + PAS_chr1-4_0619_M8 [Golgi]. PAS_chr1-4_0619_M8_COPII_common_ERGLA_Ypt1p_Uso1p_bug1p_Bet3p_Bet5p_Trs20p_Trs23p_Trs31p_Trs33p COPII fusion, no gene assigned.
- H2O [cytoplasm] + GTP [cytoplasm] + PAS_chr1-4_0619_M8_GNG_G4_mature [Golgi] => H+ [cytoplasm] + Phosphate [cytoplasm] + GDP [cytoplasm] + PAS_chr1-4_0619_folding [cell envelope]. PAS chr1-4 0619 M8 GNG G4 mature LDSV Arf1p Sec3p Sec5p Sec6p Sec8p Sec10p Sec15p Exo70p Exo84p Sec4p Chc1p Clc1p, no gene assigned.
- PAS_chr1-4_0619_folding [cell envelope] => GTHRDabcv_no_1_fwd_complex [cytoplasm]. GTHRDabcv_no_1_fwd_complex_formation, no gene assigned.
- PAS_chr1-4_0632_peptide [cytoplasm] => PAS_chr1-4_0632_peptide [mitochondrion]. Importing PAS_chr1-4_0632 into m, no gene assigned.
- PAS_chr1-4_0632_subunit [mitochondrion] => PAS_chr1-4_0632_subunit [cytoplasm]. export PAS_chr1-4_0632 subunit from m, no gene assigned.
- PAS_chr1-4_0632_subunit [mitochondrion] => PAS_chr1-4_0632_subunit [cytoplasm]. export PAS_chr1-4_0632 subunit from m, no gene assigned.
- PAS_chr1-4_0645_peptide [cytoplasm] => PAS_chr1-4_0645_peptide [nucleus]. Importing PAS_chr1-4_0645 into n, no gene assigned.
- PAS_chr1-4_0645_subunit [nucleus] => PAS_chr1-4_0645_subunit [cytoplasm]. export PAS_chr1-4_0645 subunit from n, no gene assigned.
- PAS_chr1-4_0645_subunit [nucleus] => PAS_chr1-4_0645_subunit [cytoplasm]. export PAS_chr1-4_0645 subunit from n, no gene assigned.